Cardiolipin Biosynthesis CL(a-15:0/17:0/i-24:0/a-25:0) (SMP0224622)

Organism: Homo sapiens
Category: Metabolite Pathway / Metabolic

Summary
Cardiolipin (CL) is an important component of the inner mitochondrial membrane where it constitutes about 20% of the total lipid composition. It is essential for the optimal function of numerous enzymes that are involved in mitochondrial energy metabolism (Wikipedia). Cardiolipin biosynthesis occurs mainly in the mitochondria, but there also exists an alternative synthesis route for CDP-diacylglycerol that takes place in the endoplasmic reticulum. This second route may supplement this pathway. All membrane-localized enzymes are coloured dark green in the image. First, dihydroxyacetone phosphate (or glycerone phosphate) from glycolysis is used by the cytosolic enzyme glycerol-3-phosphate dehydrogenase [NAD(+)] to synthesize sn-glycerol 3-phosphate. Second, the mitochondrial outer membrane enzyme glycerol-3-phosphate acyltransferase esterifies an acyl-group to the sn-1 position of sn-glycerol 3-phosphate to form 1-acyl-sn-glycerol 3-phosphate (lysophosphatidic acid or LPA). Third, the enzyme 1-acyl-sn-glycerol-3-phosphate acyltransferase converts LPA into phosphatidic acid (PA or 1,2-diacyl-sn-glycerol 3-phosphate) by esterifying an acyl-group to the sn-2 position of the glycerol backbone. PA is then transferred to the inner mitochondrial membrane to continue cardiolipin synthesis. Fourth, magnesium-dependent phosphatidate cytidylyltransferase catalyzes the conversion of PA into CDP-diacylglycerol. Fifth, CDP-diacylglycerol--glycerol-3-phosphate 3-phosphatidyltransferase synthesizes phosphatidylglycerophosphate (PGP). Sixth, phosphatidylglycerophosphatase and protein-tyrosine phosphatase dephosphorylates PGP to form phosphatidylglycerol (PG). Last, cardiolipin synthase catalyzes the synthesis of cardiolipin by transferring a phosphatidyl group from a second CDP-diacylglycerol to PG. It requires a divalent metal cation cofactor.

Reactions among these elements
1. Dihydroxyacetone phosphate + NADH => Glycerol 3-phosphate + NAD; catalyst: Glycerol-3-phosphate dehydrogenase [NAD(+)], cytoplasmic (GPD1)

Proteins
Glycerol-3-phosphate dehydrogenase [NAD(+)], cytoplasmic (GPD1, P21695); 1-Acyl-sn-glycerol-3-phosphate acyltransferase epsilon (AGPAT5, Q9NUQ2); Phosphatidate cytidylyltransferase 2 (CDS2, O95674); CDP-diacylglycerol--glycerol-3-phosphate 3-phosphatidyltransferase, mitochondrial (PGS1, Q32NB8); Phosphatidylglycerophosphatase and protein-tyrosine phosphatase 1 (PTPMT1, Q8WUK0); Cardiolipin synthase (CRLS1, Q9UJA2); Glycerol-3-phosphate acyltransferase

Genes in the diagram
GPAM

Metabolites
Anteisopentadecanoyl-CoA; CDP-DG(i-24:0/a-25:0); Coenzyme A; Cytidine monophosphate; Cytidine triphosphate; Dihydroxyacetone phosphate; Glycerol 3-phosphate; Heptadecanoyl-CoA; Hydrogen Ion; NAD; NADH; PG(16:0/16:0); Phosphate; Pyrophosphate; Water

References
PMID 16678169, PMID 21173190, PMID 22409430, PMID 18238778, PMID 16460752, PMID 24549054, PMID 7772607, PMID 14702039, PMID 17974005